Methylglyoxal Metabolism in Escherichia coli (genome 562.5742)
Subsystem of BiGGr 562_5742, a genome-scale metabolic model of Escherichia coli (genome 562.5742). It holds 9 reactions and 11 genes.
The model file names no subsystems; reactions are grouped by the subsystem or pathway that their identifiers have in BiGG, VMH, KEGG or MetaCyc, so a group may be only a fragment of its pathway.

reaction | equation | compartment | EC | gene rule | PMID
MGSA: methylglyoxal synthase | glycerone phosphate(2-) => methylglyoxal + phosphate | cytosol | 4.2.3.3 | MNFGAFFD_01700 | -
LGTHL: lactoylglutathione lyase | glutathionate(1-) + methylglyoxal => (R)-S-lactoylglutathionate(1-) | cytosol | 4.4.1.5 | MNFGAFFD_02394 | -
GLYOX: hydroxyacylglutathione hydrolase | H2O + (R)-S-lactoylglutathionate(1-) => glutathionate(1-) + hydron + (R)-lactate | cytosol | 3.1.2.6 | MNFGAFFD_00963 | -
ALR2: aldose reductase (methylglyoxal) | hydron + methylglyoxal + NADPH(4-) => hydroxyacetone + NADP(3-) | cytosol | 1.1.1, 1.1.1.- | MNFGAFFD_03970 or MNFGAFFD_00958 or MNFGAFFD_02527 or MNFGAFFD_03961 or MNFGAFFD_01021 | -
LALDO3: L-Lactaldehyde:NADP+ 1-oxidoreductase | hydron + methylglyoxal + NADPH(4-) => (S)-lactaldehyde + NADP(3-) | cytosol | 1.1.1.283, 1.2.1.49 | - | -
LALDO2x: D-Lactaldehyde:NAD+ 1-oxidoreductase | hydron + methylglyoxal + NADH(2-) => (R)-lactaldehyde + NAD(1-) | cytosol | 1.1.1.78, 1.1.1.79 | MNFGAFFD_00275 | -
ALR2x: aldose reductase (methylglyoxal) (nadh) | hydron + methylglyoxal + NADH(2-) => hydroxyacetone + NAD(1-) | cytosol | - | MNFGAFFD_02517 | -
GLYOX3: glyoxalase III | H2O + methylglyoxal => hydron + (R)-lactate | cytosol | 4.2.1.130 | MNFGAFFD_02719 | -
AACTOOR: Aminoacetone:oxygen oxidoreductase(deaminating)(flavin-containing) | ammonioacetone + H2O + dioxygen => hydrogen peroxide + methylglyoxal + ammonium | cytosol | 1.4.3.21, 1.4.3.4, 1.4.3.6 | - | -

Genes: MNFGAFFD_01700, MNFGAFFD_02394, MNFGAFFD_02719, MNFGAFFD_00963, MNFGAFFD_03970, MNFGAFFD_00958, MNFGAFFD_02527, MNFGAFFD_03961, MNFGAFFD_01021, MNFGAFFD_00275, MNFGAFFD_02517